D-Glutamine and D-glutamate metabolism in Methanococcoides burtonii (strain DSM 6242)
Subsystem of Path2Models BMID000000141503, a genome-scale metabolic model of Methanococcoides burtonii (strain DSM 6242). It holds 3 reactions and 12 genes.
The model assigns no subsystems; reactions are grouped by the KEGG pathway of their KEGG reaction, so a group may be only a fragment of its pathway. Arrows are two-way because the pipeline did not curate directions.

reaction | equation | compartment | EC | gene rule | PMID
MNXR32746_i: L-Glutamine amidohydrolase | H2O + L-glutamine zwitterion <-> NH4(+) + L-glutamate | intracellular | 1.4.1.13, 1.4.7.1, 3.5.1.2, 3.5.1.38, 4.3.3.6, 6.3.5.4, 6.3.5.5 | glnA or MetaCyc_GHBZ_433_MONOMER or MetaCyc_GHBZ_478_MONOMER or MetaCyc_GHBZ_1611_MONOMER or MetaCyc_GHBZ_97_MONOMER or MetaCyc_GHBZ_888_MONOMER or MetaCyc_GHBZ_889_MONOMER | -
MNXR32818_i: L-glutamate:NAD+ oxidoreductase (deaminating) | H2O + NAD(+) + L-glutamate <-> H(+) + NADH(2-) + NH4(+) + 2-oxoglutarate | intracellular | 1.4.1.2, 1.4.1.3, 1.4.1.4 | MBUR_RS10210 or MBUR_RS02175 or gltA or MBUR_RS09770 | -
MNXR33333_i: L-Glutamate:NADP+ oxidoreductase (deaminating) | H2O + NADP(+) + L-glutamate <-> H(+) + NH4(+) + 2-oxoglutarate + NADPH | intracellular | 1.4.1.13, 1.4.1.2, 1.4.1.3, 1.4.1.4 | MBUR_RS10210 or MBUR_RS02175 or gltA or MBUR_RS09770 or MetaCyc_GHBZ_97_MONOMER or MetaCyc_GHBZ_2009_MONOMER | -